Anaplerotic Reactions in Peptoniphilus duerdenii ATCC BAA 1640
Subsystem of EMBL GEMs Peptoniphilus duerdenii ATCC BAA 1640, a genome-scale metabolic model of Peptoniphilus duerdenii ATCC BAA 1640. It holds 4 reactions and 3 genes.
The model file names no subsystems; reactions are grouped by the subsystem or pathway that their identifiers have in BiGG, VMH, KEGG or MetaCyc, so a group may be only a fragment of its pathway.

reaction | equation | compartment | EC | gene rule | PMID
Malic enzyme (NAD) | L-Malate + NAD+ -> CO2 + NADH + Pyruvate | cytosol | 1.1.1.39 | WP_040551264.1 | -
Malic enzyme (NADP) | L-Malate + NADP+ -> CO2 + NADPH + Pyruvate | cytosol | 1.1.1.40 | WP_040551264.1 | -
Inorganic diphosphatase | H2O + Diphosphate -> H+ + 2 Phosphate | cytosol | 3.6.1.1 | WP_008901466.1 or WP_008902371.1 | -
Inorganic triphosphatase | H2O + Inorganic triphosphate -> H+ + Phosphate + Diphosphate | cytosol | 3.6.1.25 | WP_008901466.1 | -

Genes: WP_040551264.1, WP_008901466.1, WP_008902371.1